EMBL GEMs Catenibacterium mitsuokai DSM 15897: Exchange and demand reactions
Organism: Catenibacterium mitsuokai DSM 15897
101 reactions.

Boundary reactions, extracellular space, both ways: (S)-Propane-1,2-diol; D-Glucose; H2O; 1,4-alpha-D-glucan; H+; Bicarbonate; 2 Hydroxymethyl phenol; 2-Phosphoglycolate; L-Leucine; L-Alanine; Chloride; L-alanine-D-glutamate-meso-2,6-diaminoheptanedioate-D-alanine; 5-Methylthio-D-ribose; Dextrin; 4-Aminobutanoate; Acetaldehyde; Acetate; N-Acetyl-D-mannosamine; Phosphate; Riboflavin; Ammonium; L-Asparagine; L-Cysteine; D-Alanine; L-Glutamine; L-Threonine; L-Arginine; Cys-Gly; Maltose; Maltotriose; N-Acetyl-D-glucosamine(anhydrous)N-Acetylmuramic acid; D Arabinose; Fe3+; Arbutin; L-Lysine; Potassium; Beta-Alanine; Cellobiose; Methanol; Alpha Methyl D glucoside; Beta Methylglucoside; Benzoate; Calcium; 1,5-Diaminopentane; Magnesium; Mn2+; Co2+; Zinc; Succinate; CO2; Cu2+; O2; L-Glutamate; Diacetyl; D-Serine; Ethanolamine; Fe2+; Folate; D-Fructose; Fumarate; Sn-Glycero-3-phosphoethanolamine; D-Galactose; D-Glucosamine; D-Glucarate; D-Glyceraldehyde; Glycolate; Glycerol; Guanine; Hydrogen sulfide; 4-Hydroxyphenylacetate; Hydroquinone; Hypoxanthine; Indole 3 acetaldehyde; L-Isoleucine; Lactose; L-Lactate; Maltoheptaose; D-Mannose 1-phosphate; D-Mannose; 2(alpha-D-Mannosyl)-D-glycerate; Melibiose; L-Methionine; Molybdate; Undecaprenyl diphosphate; Pullulan (n=1200 repeat units, alpha-1,4 and alph-1,6 bounds); Sulfate; L-Tryptophan; L-Valine; Raffinose; Spermidine; Urea; Salicin; Sulfur; Sucrose; Trehalose; Undecaprenyl phosphate; Xanthine.

Boundary reactions, cytosol, leaves the system: 4-Hydroxy-benzyl alcohol; Molybdate; Molybdopterin cytosine dinucleotide; (2R,4S)-2-methyl-2,3,3,4-tetrahydroxytetrahydrofuran.